Path2Models BMID000000142675: Alanine, aspartate and glutamate metabolism
Organism: Propionibacterium propionicum (strain F0230a)
27 reactions and 21 genes.
The model assigns no subsystems; reactions are grouped by the KEGG pathway of their KEGG reaction, so a group may be only a fragment of its pathway. Arrows are two-way because the pipeline did not curate directions.

1. 5-phosphoribosylamine:diphosphate phospho-alpha-D-ribosyltransferase (glutamate-amidating), EC 2.4.2.14
   H2O + L-glutamine zwitterion + 5-phosphoribosyl diphosphate ⇌ diphosphate(3-) + 5-phosphonato-D-ribosylaminium(1-) + L-glutamate  (intracellular)
   Genes: HMPREF9154_2554

2. hydrogen-carbonate:L-glutamine amido-ligase (ADP-forming, carbamate-phosphorylating), EC 6.3.5.5
   H2O + 2 ATP + L-glutamine zwitterion + bicarbonate ⇌ 2 H(+) + carbamoyl phosphate(2-) + 2 ADP + L-glutamate + phosphate  (intracellular)
   Genes: HMPREF9154_1624 or HMPREF9154_1625

3. carbamoyl-phosphate:L-aspartate carbamoyltransferase, EC 2.1.3.2
   H(+) + N-carbamoyl-L-aspartate(2-) + phosphate ⇌ carbamoyl phosphate(2-) + L-aspartate(1-)  (intracellular)
   Genes: HMPREF9154_1870

4. IMP:L-aspartate ligase (GDP-forming), EC 6.3.4.4
   H(+) + IMP(2-) + L-aspartate(1-) + GTP ⇌ 2 H(+) + GDP(2-) + N(6)-(1,2-dicarboxylatoethyl)-AMP(4-) + phosphate  (intracellular)
   Genes: HMPREF9154_0488

5. N6-(1,2-dicarboxyethyl)AMP AMP-lyase (fumarate-forming), EC 4.3.2.2
   AMP + fumarate(2-) ⇌ N(6)-(1,2-dicarboxylatoethyl)-AMP(4-)  (intracellular)
   Genes: HMPREF9154_0498

6. L-Asparagine amidohydrolase, EC 3.5.1.1, 3.5.1.38, 3.5.5.4
   NH4(+) + L-aspartate(1-) ⇌ L-asparagine zwitterion + H2O  (intracellular)
   Genes: HMPREF9154_1044

7. L-aspartate:ammonia ligase (AMP-forming), EC 6.3.1.1, 6.3.5.4
   H(+) + diphosphate(3-) + AMP + L-asparagine zwitterion ⇌ NH4(+) + ATP + L-aspartate(1-)  (intracellular)
   Genes: HMPREF9154_1044

8. L-Citrulline:L-aspartate ligase (AMP-forming), EC 6.3.4.5
   H(+) + diphosphate(3-) + AMP + (N(omega)-L-arginino)succinate(1-) ⇌ L-citrulline zwitterion + ATP + L-aspartate(1-)  (intracellular)
   Genes: HMPREF9154_2957

9. L-Aspartate ammonia-lyase, EC 3.5.1.38, 4.3.1.1
   NH4(+) + fumarate(2-) ⇌ L-aspartate(1-)  (intracellular)
   Genes: HMPREF9154_0303

10. L-aspartate:L-glutamine amido-ligase (AMP-forming), EC 6.3.5.4
   H2O + ATP + L-glutamine zwitterion + L-aspartate(1-) ⇌ H(+) + diphosphate(3-) + AMP + L-asparagine zwitterion + L-glutamate  (intracellular)
   Genes: HMPREF9154_1044

11. L-Glutamate:NADP+ oxidoreductase (deaminating), EC 1.4.1.13, 1.4.1.2, 1.4.1.3, 1.4.1.4
   H2O + NADP(+) + L-glutamate ⇌ H(+) + NH4(+) + 2-oxoglutarate + NADPH  (intracellular)
   Genes: HMPREF9154_1115

12. L-glutamate:NAD+ oxidoreductase (deaminating), EC 1.4.1.2, 1.4.1.3, 1.4.1.4
   H2O + NAD(+) + L-glutamate ⇌ H(+) + NADH(2-) + NH4(+) + 2-oxoglutarate  (intracellular)
   Genes: HMPREF9154_1115

13. L-glutamate:NAD+ oxidoreductase (transaminating), EC 1.4.1.14
   H(+) + NADH(2-) + 2-oxoglutarate + L-glutamine zwitterion ⇌ NAD(+) + 2 L-glutamate  (intracellular)
   Genes: HMPREF9154_1115

14. L-glutamate 1-carboxy-lyase (4-aminobutanoate-forming), EC 4.1.1.15, 4.1.1.19
   H(+) + L-glutamate ⇌ CO(2) + 4-aminobutanoate  (intracellular)
   Genes: HMPREF9154_2502

15. L-Glutamate:ammonia ligase (ADP-forming), EC 6.3.1.2
   H(+) + L-glutamine zwitterion + ADP + phosphate ⇌ NH4(+) + ATP + L-glutamate  (intracellular)
   Genes: HMPREF9154_1209 or HMPREF9154_1223 or HMPREF9154_2617

16. (S)-1-pyrroline-5-carboxylate:NAD+ oxidoreductase, EC 1.5.1.-, 1.5.1.12
   2 H2O + (S)-1-pyrroline-5-carboxylate + NAD(+) ⇌ H(+) + NADH(2-) + L-glutamate  (intracellular)
   Genes: HMPREF9154_2632

17. (S)-1-pyrroline-5-carboxylate:NADP+ oxidoreductase, EC 1.5.1.12
   2 H2O + (S)-1-pyrroline-5-carboxylate + NADP(+) ⇌ H(+) + NADPH + L-glutamate  (intracellular)
   Genes: HMPREF9154_2632

18. L-glutamine:D-fructose-6-phosphate isomerase (deaminating), EC 2.6.1.16
   L-glutamine zwitterion + beta-D-fructofuranose 6-phosphate(2-) ⇌ 2-ammonio-2-deoxy-D-glucopyranose 6-phosphate(1-) + L-glutamate  (intracellular)
   Genes: HMPREF9154_2174 or HMPREF9154_0734 or HMPREF9154_1661

19. L-Glutamine amidohydrolase, EC 1.4.1.13, 1.4.7.1, 3.5.1.2, 3.5.1.38, 4.3.3.6, 6.3.5.4, 6.3.5.5
   H2O + L-glutamine zwitterion ⇌ NH4(+) + L-glutamate  (intracellular)
   Genes: HMPREF9154_1209 or HMPREF9154_1223 or HMPREF9154_2617

20. L-Glutamate:NADP+ oxidoreductase (transaminating), EC 1.4.1.13
   H(+) + 2-oxoglutarate + L-glutamine zwitterion + NADPH ⇌ NADP(+) + 2 L-glutamate  (intracellular)
   Genes: HMPREF9154_1115

21. L-Alanine:2-oxoglutarate aminotransferase, EC 2.6.1.2
   pyruvate + L-glutamate ⇌ 2-oxoglutarate + L-alanine zwitterion  (intracellular)
   Genes: HMPREF9154_1545

22. L-Alanine:NAD+ oxidoreductase (deaminating), EC 1.4.1.1
   H2O + L-alanine zwitterion + NAD(+) ⇌ H(+) + NADH(2-) + NH4(+) + pyruvate  (intracellular)
   Genes: HMPREF9154_1545

23. Succinate-semialdehyde:NAD+ oxidoreductase, EC 1.2.1.16, 1.2.1.24
   2 H(+) + NADH(2-) + succinate(2-) ⇌ 4-oxobutanoate + H2O + NAD(+)  (intracellular)
   Genes: HMPREF9154_1554

24. Succinate-semialdehyde:NADP+ oxidoreductase, EC 1.2.1.16, 1.2.1.79
   2 H(+) + succinate(2-) + NADPH ⇌ 4-oxobutanoate + H2O + NADP(+)  (intracellular)
   Genes: HMPREF9154_1554

25. L-Alanine:glyoxylate aminotransferase, EC 2.6.1.44
   pyruvate + glycine ⇌ L-alanine zwitterion + glyoxylate  (intracellular)
   Genes: HMPREF9154_1545

26. L-alanine:oxaloacetate aminotransferase, EC 2.6.1.12
   pyruvate + L-aspartate(1-) ⇌ L-alanine zwitterion + oxaloacetate  (intracellular)
   Genes: HMPREF9154_1545

27. 2-(Nomega-L-arginino)succinate arginine-lyase (fumarate-forming), EC 4.3.2.1
   L-argininium(1+) + fumarate(2-) ⇌ (N(omega)-L-arginino)succinate(1-)  (intracellular)
   Genes: HMPREF9154_2026